AGORA2 Acinetobacter baumannii NIPH 601: ROS detoxification
Organism: Acinetobacter baumannii NIPH 601
3 reactions and 9 genes.

reaction | equation | compartment | EC | gene rule | PMID
Superoxide Dismutase | 2 proton + 2 superoxide -> Hydrogen peroxide + O2 | cytosol | 1.15.1.1 | F918_RS10075 or F918_RS06600 | -
hydrogen peroxide reductase (thioredoxin) | Hydrogen peroxide + Reduced thioredoxin -> 2 Water + Oxidized thioredoxin | cytosol | 1.11.1.7 | F918_RS07285 or F918_RS19165 or F918_RS22445 | -
Hydrogen-Peroxide:Hydrogen-Peroxide Oxidoreductase Ec:1.11.1.6 | 2 Hydrogen peroxide -> 2 Water + O2 | cytosol | 1.11.1.6 | F918_RS20235 or F918_RS15635 or F918_RS13425 or F918_RS15315 | -